Lipoic acid metabolism - Ehrlichia chaffeensis Wakulla
KEGG pathway echw00785
Organism: Ehrlichia chaffeensis Wakulla (Prokaryotes > Bacteria > Alphaproteobacteria > Ehrlichia)
Projected from a reference pathway through KEGG orthologs, so not all of it need apply to this organism.
Class: Metabolism > Metabolism of cofactors and vitamins

Pyruvate oxidation, pyruvate => acetyl-CoA (module M00307, complete in this genome)
(1) Pyruvate + Thiamin diphosphate => 2-(alpha-Hydroxyethyl)thiamine diphosphate. Pyruvate + Thiamin diphosphate <=> 2-(alpha-Hydroxyethyl)thiamine diphosphate + CO2 (R00014, EC 1.2.4.1). Catalysed by pyruvate dehydrogenase E1 component subunit alpha: pdhA (ECHWAK_0873); pyruvate dehydrogenase E1 component subunit beta: ECHWAK_0939.
(2) 2-(alpha-Hydroxyethyl)thiamine diphosphate + Enzyme N6-(lipoyl)lysine <=> [Dihydrolipoyllysine-residue acetyltransferase] S-acetyldihydrolipoyllysine + Thiamin diphosphate (R03270, EC 1.2.4.1). Catalysed by pyruvate dehydrogenase E1 component subunit alpha: pdhA; pyruvate dehydrogenase E1 component subunit beta: ECHWAK_0939.
(3) [Dihydrolipoyllysine-residue acetyltransferase] S-acetyldihydrolipoyllysine => Acetyl-CoA + Enzyme N6-(dihydrolipoyl)lysine. Acetyl-CoA + Enzyme N6-(dihydrolipoyl)lysine <=> CoA + [Dihydrolipoyllysine-residue acetyltransferase] S-acetyldihydrolipoyllysine (R02569, EC 2.3.1.12). Catalysed by pyruvate dehydrogenase E2 component (dihydrolipoyllysine-residue acetyltransferase): ECHWAK_0980.
Alternative to steps 1-3: Pyruvate => Acetyl-CoA. Pyruvate + CoA + NAD+ <=> Acetyl-CoA + CO2 + NADH + H+ (R00209, EC 1.2.1.104). Catalysed by pyruvate dehydrogenase E1 component subunit alpha: pdhA; pyruvate dehydrogenase E1 component subunit beta: ECHWAK_0939; dihydrolipoyl dehydrogenase: ECHWAK_0169, ECHWAK_0608; pyruvate dehydrogenase E2 component (dihydrolipoyllysine-residue acetyltransferase): ECHWAK_0980.
(4) Enzyme N6-(dihydrolipoyl)lysine <=> Enzyme N6-(lipoyl)lysine. Enzyme N6-(dihydrolipoyl)lysine + NAD+ <=> Enzyme N6-(lipoyl)lysine + NADH + H+ (R07618, EC 1.8.1.4). Catalysed by dihydrolipoyl dehydrogenase: ECHWAK_0169, ECHWAK_0608.

Lipoic acid biosynthesis, plants and bacteria, octanoyl-ACP => dihydrolipoyl-E2/H (module M00881, complete in this genome)
(1) Octanoyl-[acp] => [Lipoyl-carrier protein E2]-N6-octanoyl-L-lysine. Octanoyl-[acp] + Lipoyl-carrier protein E2 <=> [Lipoyl-carrier protein E2]-N6-octanoyl-L-lysine + Acyl-carrier protein (R12427, EC 2.3.1.181). Catalysed by lipoyl(octanoyl) transferase: lipB (ECHWAK_0740).
(2) [Lipoyl-carrier protein E2]-N6-octanoyl-L-lysine => Enzyme N6-(dihydrolipoyl)lysine. [Lipoyl-carrier protein E2]-N6-octanoyl-L-lysine + [Fe-S] cluster scaffold protein carrying a [4Fe-4S]2+ cluster + 2 S-Adenosyl-L-methionine + 2 Reduced [2Fe-2S] ferredoxin + 8 H+ <=> Enzyme N6-(dihydrolipoyl)lysine + [Fe-S] cluster scaffold protein + 2 Hydrogen sulfide + 4 Fe2+ + 2 L-Methionine + 2 5'-Deoxyadenosine + 2 Oxidized [2Fe-2S] ferredoxin (R12423, EC 2.8.1.8). Catalysed by lipoyl synthase: lipA (ECHWAK_0626).
(3) From the substrate of step 1: Octanoyl-[acp] => [Glycine cleavage system H]-N6-octanoyl-L-lysine. Octanoyl-[acp] + Glycine cleavage system H <=> [Glycine cleavage system H]-N6-octanoyl-L-lysine + Acyl-carrier protein (R12428, EC 2.3.1.181). Catalysed by lipoyl(octanoyl) transferase: lipB.
(4) [Glycine cleavage system H]-N6-octanoyl-L-lysine => Dihydrolipoylprotein. [Glycine cleavage system H]-N6-octanoyl-L-lysine + [Fe-S] cluster scaffold protein carrying a [4Fe-4S]2+ cluster + 2 S-Adenosyl-L-methionine + 2 Reduced [2Fe-2S] ferredoxin + 8 H+ <=> Dihydrolipoylprotein + [Fe-S] cluster scaffold protein + 2 Hydrogen sulfide + 4 Fe2+ + 2 L-Methionine + 2 5'-Deoxyadenosine + 2 Oxidized [2Fe-2S] ferredoxin (R12424, EC 2.8.1.8). Catalysed by lipoyl synthase: lipA.

Further reactions
Dihydrolipoylprotein <=> Lipoylprotein. Dihydrolipoylprotein + NAD+ <=> Lipoylprotein + NADH + H+ (R03815, EC 1.8.1.4). Catalysed by dihydrolipoyl dehydrogenase: ECHWAK_0169, ECHWAK_0608.
2-Oxoglutarate + Thiamin diphosphate => 3-Carboxy-1-hydroxypropyl-ThPP. 2-Oxoglutarate + Thiamin diphosphate <=> 3-Carboxy-1-hydroxypropyl-ThPP + CO2 (R00621, EC 1.2.4.2). Catalysed by 2-oxoglutarate dehydrogenase E1 component: sucA (ECHWAK_0312).
3-Carboxy-1-hydroxypropyl-ThPP + Enzyme N6-(lipoyl)lysine <=> [Dihydrolipoyllysine-residue succinyltransferase] S-succinyldihydrolipoyllysine + Thiamin diphosphate (R03316, EC 1.2.4.2). Catalysed by 2-oxoglutarate dehydrogenase E1 component: sucA.
[Dihydrolipoyllysine-residue succinyltransferase] S-glutaryldihydrolipoyllysine => Enzyme N6-(dihydrolipoyl)lysine + Glutaryl-CoA. Glutaryl-CoA + Enzyme N6-(dihydrolipoyl)lysine <=> CoA + [Dihydrolipoyllysine-residue succinyltransferase] S-glutaryldihydrolipoyllysine (R02571, EC 2.3.1.61). Catalysed by 2-oxoglutarate dehydrogenase E2 component (dihydrolipoamide succinyltransferase): sucB (ECHWAK_0107).
[Dihydrolipoyllysine-residue succinyltransferase] S-succinyldihydrolipoyllysine => Succinyl-CoA + Enzyme N6-(dihydrolipoyl)lysine. Succinyl-CoA + Enzyme N6-(dihydrolipoyl)lysine <=> CoA + [Dihydrolipoyllysine-residue succinyltransferase] S-succinyldihydrolipoyllysine (R02570, EC 2.3.1.61). Catalysed by 2-oxoglutarate dehydrogenase E2 component (dihydrolipoamide succinyltransferase): sucB.

Modules complete in this genome
Pyruvate oxidation, pyruvate => acetyl-CoA (M00307)
Lipoic acid biosynthesis, plants and bacteria, octanoyl-ACP => dihydrolipoyl-E2/H (M00881)
